One subsystem of C_acetobutylicum (DriesClose/Validation-PaRMMoSaHN), a genome-scale metabolic model of an organism or community that the file does not name: 7 reactions and 5 genes.

1. L-Cysteine hydrogen-sulfide-lyase (deaminating; pyruvate-forming), EC 4.4.1.1, 4.2.1.15
   H2O + L-Cysteine -> H+ + Pyruvate + NH3 + H2S  (cytosol)
   Genes: BCPNCO_00570 or BCPNCO_02180 or BCPNCO_02185 or BCPNCO_04915 or BCPNCO_14250

2. L-Cystine L-Cysteine-lyase (deaminating), EC 4.4.1.1, 4.2.1.15
   H2O + L-Cystine <-> Pyruvate + NH3 + Thiocysteine  (cytosol)
   Genes: BCPNCO_00570 or BCPNCO_02180 or BCPNCO_02185 or BCPNCO_04915 or BCPNCO_14250

3. Cystathionine L-homocysteine-lyase (deaminating), EC 4.4.1.13, 4.4.1.6, 4.4.1.8
   H2O + Cystathionine -> Pyruvate + NH3 + Homocysteine  (cytosol)
   Genes: BCPNCO_02180 or BCPNCO_02185 or BCPNCO_04915

4. Selenocystathionine L-homocysteine-lyase (deaminating), EC 4.4.1.13, 4.4.1.6, 4.4.1.8
   H2O + Selenocystathionine -> Pyruvate + NH3 + Selenohomocysteine  (cytosol)
   Genes: BCPNCO_02180 or BCPNCO_02185 or BCPNCO_04915

5. S-Alkyl-L-cysteine alkylthiol-lyase (deaminating), EC 4.4.1.13, 4.4.1.6, 4.4.1.8
   H2O + H+ + S-Alkyl-L-cysteine -> Pyruvate + NH3 + Alkyl thiol  (cytosol)
   Genes: BCPNCO_02180 or BCPNCO_02185 or BCPNCO_04915

6. RS-CH2-CH(NH3+)COO- thiol-lyase (deaminating), EC 4.4.1.13, 4.4.1.6, 4.4.1.8
   H2O + H+ + S-Aryl-L-cysteine -> Pyruvate + NH3 + RSH  (cytosol)
   Genes: BCPNCO_02180 or BCPNCO_02185 or BCPNCO_04915

7. L-cystathionine L-homocysteine-lyase (deaminating; pyruvate-forming), EC 4.4.1.13, 4.4.1.6, 4.4.1.8
   H2O + (2R)-2-azaniumyl-4-{[(2R)-2-azaniumyl-2-carboxylatoethyl]sulfanyl}butanoate -> Pyruvate + NH3 + Homocysteine  (cytosol)
   Genes: BCPNCO_02180 or BCPNCO_02185 or BCPNCO_04915

Genes: BCPNCO_00570, BCPNCO_02180, BCPNCO_02185, BCPNCO_04915, BCPNCO_14250

Subsystem: glutathione-mediated detoxification I